Cardiolipin Biosynthesis CL(22:5(4Z,7Z,10Z,13Z,16Z)/22:5(7Z,10Z,13Z,16Z,19Z)/14:0/16:0) (SMP0342000)

Organism: Mus musculus
Category: Metabolite Pathway / Metabolic

Summary:
Cardiolipin (CL) is an important component of the inner mitochondrial membrane where it constitutes about 20% of the total lipid composition. It is essential for the optimal function of numerous enzymes that are involved in mitochondrial energy metabolism (Wikipedia). Cardiolipin biosynthesis occurs mainly in the mitochondria, but there also exists an alternative synthesis route for CDP-diacylglycerol that takes place in the endoplasmic reticulum. This second route may supplement this pathway. All membrane-localized enzymes are coloured dark green in the image. First, dihydroxyacetone phosphate (or glycerone phosphate) from glycolysis is used by the cytosolic enzyme glycerol-3-phosphate dehydrogenase [NAD(+)] to synthesize sn-glycerol 3-phosphate. Second, the mitochondrial outer membrane enzyme glycerol-3-phosphate acyltransferase esterifies an acyl-group to the sn-1 position of sn-glycerol 3-phosphate to form 1-acyl-sn-glycerol 3-phosphate (lysophosphatidic acid or LPA). Third, the enzyme 1-acyl-sn-glycerol-3-phosphate acyltransferase converts LPA into phosphatidic acid (PA or 1,2-diacyl-sn-glycerol 3-phosphate) by esterifying an acyl-group to the sn-2 position of the glycerol backbone. PA is then transferred to the inner mitochondrial membrane to continue cardiolipin synthesis. Fourth, magnesium-dependent phosphatidate cytidylyltransferase catalyzes the conversion of PA into CDP-diacylglycerol. Fifth, CDP-diacylglycerol--glycerol-3-phosphate 3-phosphatidyltransferase synthesizes phosphatidylglycerophosphate (PGP). Sixth, phosphatidylglycerophosphatase and protein-tyrosine phosphatase dephosphorylates PGP to form phosphatidylglycerol (PG). Last, cardiolipin synthase catalyzes the synthesis of cardiolipin by transferring a phosphatidyl group from a second CDP-diacylglycerol to PG. It requires a divalent metal cation cofactor.

References:
PMID 3027100, PMID 3755721, PMID 3015943, PMID 1721057, PMID 16682971, PMID 16141072